One subsystem of Model Exported from COBRA Toolbox (emilpaulitz/PCM), a genome-scale metabolic model of an organism or community that the file does not name: 8 reactions and 8 genes.

reaction | equation | compartment | EC | gene rule | PMID
ATP:L-aspartate 4-phosphotransferase | Adenosine 5-triphosphate + Aspartate -> Adenosine 5-diphosphate + Aspartyl-4-phosphate | chloroplast | 2.7.2.4 | ATBur_0_1G37760 or ATBur_0_3G11090 or ATBur_0_4G27040 or ATBur_0_5G21210 | -
L-Aspartate-4-semialdehyde:NADP+ oxidoreductase (phosphorylating) | NADP+ + Orthophosphate + Aspartate 4-semialdehyde <-> NADPH + H+, proton + Aspartyl-4-phosphate | chloroplast | 1.2.1.11 | - | -
L-Homoserine:NAD+ oxidoreductase | NAD+ + Homoserine <-> NADH + H+, proton + Aspartate 4-semialdehyde | chloroplast | 1.1.1.3 | ATBur_0_1G37760 or ATBur_0_4G27040 | -
L-homoserine:NADP+ oxidoreductase | NADP+ + Homoserine <-> NADPH + H+, proton + Aspartate 4-semialdehyde | chloroplast | 1.1.1.3 | ATBur_0_1G37760 or ATBur_0_4G27040 | -
2,3,4,5-tetrahydrodipicolinate:NAD+ 4-oxidoreductase | H2O, water + NAD+ + 2,3,4,5-Tetrahydrodipicolinate <-> NADH + H+, proton + (2S,4S)-4-Hydroxy-2,3,4,5-tetrahydrodipicolinate | chloroplast | 1.17.1.8 | ATBur_0_2G42750 or ATBur_0_3G54760 | -
2,3,4,5-tetrahydrodipicolinate:NADP+ 4-oxidoreductase | H2O, water + NADP+ + 2,3,4,5-Tetrahydrodipicolinate <-> NADPH + H+, proton + (2S,4S)-4-Hydroxy-2,3,4,5-tetrahydrodipicolinate | chloroplast | 1.17.1.8 | ATBur_0_2G42750 or ATBur_0_3G54760 | -
LL-2,6-diaminoheptanedioate:2-oxoglutarate aminotransferase | alpha-Ketoglutarate, 2-Oxoglutarate + Diaminopimelate <-> H2O, water + Glutamate + H+, proton + 2,3,4,5-Tetrahydrodipicolinate | chloroplast | 2.6.1.83 | ATBur_0_4G40840 | -
LL-2,6-Diaminoheptanedioate 2-epimerase | Diaminopimelate <-> meso-Diaminopimelate | chloroplast | 5.1.1.7 | ATBur_0_3G48890 | -

Genes: ATBur_0_1G37760, ATBur_0_3G11090, ATBur_0_4G27040, ATBur_0_5G21210, ATBur_0_3G48890, ATBur_0_2G42750, ATBur_0_3G54760, ATBur_0_4G40840

Subsystem: Lysine biosynthesis